One subsystem of Path2Models BMID000000141620, a genome-scale metabolic model of Streptococcus equi subsp. zooepidemicus: 2 reactions and 2 genes.
The model assigns no subsystems; reactions are grouped by the KEGG pathway of their KEGG reaction, so a group may be only a fragment of its pathway. Arrows are two-way because the pipeline did not curate directions.

1. Penicillin hydrolase, EC 3.5.2.6
   H2O + penicillin ⇌ penicilloic acid  (intracellular)
   Genes: SZO_00120
   KEGG R06363

2. Cephalosporin-C acetylhdrolase, EC 3.1.1.41
   H(+) + deacetylcephalosporin C(1-) + acetate ⇌ cephalosporin C(1-) + H2O  (intracellular)
   Genes: SZO_17040
   KEGG R03062

Subsystem: Penicillin and cephalosporin biosynthesis